Folate transport and metabolism - Lactiplantibacillus plantarum B21
KEGG pathway lpb04981
Organism: Lactiplantibacillus plantarum B21 (Prokaryotes > Bacteria > Bacilli > Lactiplantibacillus)
Derived from the reference map by orthology, which does not show that the pathway is active here.
Class: Organismal Systems > Digestive system

Genes
- SH83_06520: 5-formyltetrahydrofolate cyclo-ligase [K01934; EC 6.3.3.2]
- SH83_07745: dihydrofolate reductase [K00287; EC 1.5.1.3]
- glyA (SH83_10175): serine hydroxymethyltransferase [K00600; EC 2.1.2.1]
- SH83_07750: thymidylate synthase [K00560; EC 2.1.1.45]
- SH83_05440: homocysteine methyltransferase [K00547; EC 2.1.1.10]
